The Consensus Genome-Scale Metabolic Model of Yeast (hongzhonglu/digital_cell_course): genome-scale metabolic model of Saccharomyces cerevisiae S288C
File BY4741_Unstressed_1784042189_BY64.xml in the GitHub repository hongzhonglu/digital_cell_course.

The model has 2626 reactions, 2346 metabolites and 775 genes. Metabolites by compartment: cytoplasm 781, extracellular 278, endoplasmic reticulum membrane 233, mitochondrion 218, lipid particle 125, cell envelope 117, mitochondrial membrane 114, endoplasmic reticulum 98, vacuolar membrane 86, nucleus 70, Golgi membrane 70, Golgi 59, peroxisome 50, vacuole 47.

Subsystems (reactions, genes):
- Exchange reaction: 273, 0
- Transport [c, e]: 217, 91
- SLIME reaction: 188, 0
- Inositol phosphate metabolism: 152, 15
- Glycerophospholipid metabolism: 135, 15
- Glycerolipid metabolism: 110, 20
- Transport [c, m]: 104, 20
- Transport [erm, lp]: 78, 0
- Transport [c, erm]: 72, 3
- Purine metabolism: 63, 40
- Transport [ce, erm]: 52, 1
- Pyrimidine metabolism: 51, 28
- Transport [c, n]: 49, 0
- Transport [c, v]: 46, 16
- Transport [er, g]: 41, 1
- Transport [erm, vm]: 40, 0
- Transport [c, lp]: 34, 0
- Glycine, serine and threonine metabolism: 32, 22
- Biosynthesis of unsaturated fatty acids: 32, 6
- Transport [erm, gm]: 32, 1
- Steroid biosynthesis: 30, 16
- Transport [c, ce]: 30, 5
- Transport [erm, mm]: 30, 0
- Fatty acid biosynthesis: 28, 11
- Transport [c, p]: 28, 1
- Transport [c, er]: 27, 3
- Glycolysis / gluconeogenesis: 26, 42
- Cysteine and methionine metabolism: 24, 27
- Arginine and proline metabolism: 23, 13
- tRNA metabolism: 22, 23
- Valine, leucine and isoleucine metabolism: 21, 11
- Fatty acid ester pathway: 20, 21
- Phenylalanine, tyrosine and tryptophan biosynthesis: 19, 14
- Starch and sucrose metabolism: 17, 30
- Citrate cycle (TCA cycle): 17, 22
- Nicotinate and nicotinamide metabolism: 16, 18
- Pentose phosphate pathway: 15, 20
- Transport [c, g]: 15, 3
- Sulfur metabolism: 14, 12
- Tryptophan metabolism: 14, 12
- Transport [c, mm]: 14, 0
- Pyruvate metabolism: 13, 18
- Sphingolipid metabolism: 13, 6
- Oxidative phosphorylation: 13, 56
- Glutathione metabolism: 13, 21
- Transport [c, vm]: 13, 0
- Riboflavin metabolism: 12, 13
- Complex alcohol metabolism: 12, 13
- Porphyrin and chlorophyll metabolism: 12, 15
- Dipeptidases: 12, 3
- Histidine metabolism: 11, 8
- Folate biosynthesis: 11, 10
- One carbon pool by folate: 11, 9
- N-glycan biosynthesis: 11, 20
- Terpenoid backbone biosynthesis: 11, 11
- Alternate carbon metabolism: 11, 4
- Thiamine metabolism: 11, 6
- Pantothenate and coa biosynthesis: 10, 10
- Alanine, aspartate and glutamate metabolism: 10, 11
- Tyrosine metabolism: 10, 7
- Growth: 9, 0
- Fructose and mannose metabolism: 8, 9
- Arginine biosynthesis: 8, 7
- Transport [erm, n]: 8, 0
- Transport [vm, gm]: 8, 0
- Transport [vm, ce]: 8, 0
- Lysine metabolism: 7, 10
- Nitrogen metabolism: 7, 3
- Vitamin b6 metabolism: 6, 2
- Glyoxylate and dicarboxylate metabolism: 6, 2
- Transport [c, gm]: 6, 0
- Methylglyoxal metabolism: 6, 6
- Phenylalanine metabolism: 5, 9
- Pentose and glucuronate interconversions: 5, 1
- Amino sugar and nucleotide sugar metabolism: 5, 6
- Galactose metabolism: 5, 2
- Transport [erm, er]: 5, 1
- Transport [p, m]: 5, 0
- Butanoate metabolism: 4, 5
- Ubiquinone and other terpenoid-quinone biosynthesis: 4, 2
- Beta-alanine metabolism: 4, 3
- Transport [m, mm]: 4, 2
- C5-branched dibasic acid metabolism: 3, 1
- Biotin metabolism: 2, 1
- Fatty acid degradation: 2, 1
- Cellular response to anaerobic conditions: 2, 1
- Superoxide metabolism: 2, 2
- Lipoic acid metabolism: 2, 1
- Ascorbate and aldarate metabolism: 2, 1
- Taurine and hypotaurine metabolism: 2, 0
- Propanoate metabolism: 1, 0
- Transport [m, v]: 1, 2
- Threonylcarbamoyladenosine metabolism: 1, 1
- Insect hormone biosynthesis: 1, 1
- Glycosylphosphatidylinositol (gpi)-anchor biosynthesis: 1, 1

Biomass reaction biomass pseudoreaction: 55.3 ATP + 55.3 H2O + lipid + protein + carbohydrate + RNA + DNA + cofactor + ion => 55.3 ADP + biomass + 55.3 H+ + 55.3 phosphate